# Quorum sensing - Clostridium botulinum F Langeland
KEGG pathway cbf02024
Organism: Clostridium botulinum F Langeland (Prokaryotes > Bacteria > Clostridia > Clostridium)
Genes are placed on KEGG's reference pathway by orthology. The organism may not use every step.
Class: Cellular Processes > Cellular community - prokaryotes

Quorum sensing (QS) is a regulatory system that allows bacteria to share information about cell density and adjust gene expression accordingly. All QS bacteria produce and release chemical signal molecules called autoinducers (AIs) that increase in concentration as a function of cell density. The most commonly studied AIs belong to one of the following three categories: acylated homoserine lactones, also referred to as AI-1, used by Gram-negative bacteria; peptide signals, used by Gram-positive bacteria; and AI-2, used by both Gram-negative and Gram-positive bacteria. QS can be divided into at least 4 steps: production of AIs by the bacterial cell; release of AIs, either actively or passively, into the surrounding environment; recognition of AIs by specific receptors; and leading to changes in gene regulation once they exceed a threshold concentration. The processes controlled by QS include virulence, competence, conjugation, antibiotic production, motility, sporulation, and biofilm formation.

Interactions and regulation (reference wiring, genes placed by orthology)
  CLI_0403 [agrD]/CLI_0410 [agrD] is linked to CLI_1271 [agrC] via AIP-1/AIP-2/AIP-3.
  CLI_1271 [agrC] activates CLI_1269 [agrA] by phosphorylation.
  CLI_1269 [agrA] induces expression of CLI_1269 [agrA], CLI_1271 [agrC], CLI_0403 [agrD]/CLI_0410 [agrD] and CLI_0402 [agrB]/CLI_0409 [agrB].
  CLI_1269 [agrA] induces expression of CLI_A0024 [blpA]/CLI_A0004 [blpA] and CLI_A0023 [blpB].
  luxS is linked to R-THMF (relation type not given).
  CLI_0402 [agrB]/CLI_0409 [agrB] is linked to CLI_1271 [agrC] via GBAP.
  CLI_1990 [nisK]/CLI_1667 [nisK] activates CLI_1666 [nisR]/CLI_1991 [nisR] by phosphorylation.
  CLI_1666 [nisR]/CLI_1991 [nisR] induces expression of CLI_1990 [nisK]/CLI_1667 [nisK], CLI_1666 [nisR]/CLI_1991 [nisR], CLI_1663 [nisF], CLI_1664 [nisE] and CLI_1665 [nisG].

Genes
  luxS (CLI_0814): autoinducer-2 production protein LuxS [K07173; EC 4.4.1.21]
  hfq (CLI_1792): RNA chaperone Hfq [K03666]
  CLI_2226: phenazine biosynthesis protein, PhzF family [K06998; EC 5.3.3.17]
  CLI_1981: glutamate decarboxylase [K01580; EC 4.1.1.15]
  CLI_2531: amino acid permease family protein [K20265]
  CLI_0414: amino acid permease family protein [K20265]
  CLI_1195: putative ABC transporter, solute-binding protein [K02055]
  CLI_1197: ABC transporter, permease protein [K02053]
  CLI_1196: ABC transporter, permease protein [K02054]
  CLI_1198: ABC transporter, ATP-binding protein [K02052]
  CLI_0539: putative high-affinity branched-chain amino acid ABC transporter, amino acid-binding protein [K01999]
  CLI_0540: high-affinity branched-chain amino acid ABC transporter, permease protein [K01997]
  CLI_0541: putative high-affinity branched-chain amino acid ABC transporter, permease protein [K01998]
  CLI_0542: putative high-affinity branched chain amino acid ABC transporter, ATP-binding protein [K01995]
  CLI_0543: putative high-affinity branched chain amino acid ABC transporter, ATP-binding protein [K01996]
  CLI_1435: transcriptional regulator, Crp/Fnr family [K10914]
  CLI_1045: transcriptional regulator, Crp/Fnr family [K10914]
  ribD (CLI_2922): riboflavin biosynthesis protein RibD [K11752; EC 3.5.4.26, 1.1.1.193]
  CLI_0944: putative membrane protein [K09936]
  CLI_1626: putative membrane protein [K09936]
  CLI_3814: putative membrane protein [K09936]
  CLI_3549: putative membrane protein [K09936]
  CLI_0949: putative membrane protein [K09936]
  CLI_0403: putative lipoprotein [K07800]
  CLI_0410: hypothetical protein [K07800]
  CLI_0402: putative accessory gene regulator protein B [K07813]
  CLI_0409: putative accessory gene regulator protein B [K07813]
  CLI_1271: sensor histidine kinase [K07706; EC 2.7.13.3]
  CLI_1269: DNA-binding response regulator, LytTr family [K07707]
  oppA (CLI_3215): oligopeptide ABC transporter, periplasmic oligopeptide-binding protein [K15580]
  CLI_3435: bacterial extracellular solute-binding protein, family 5 [K15580]
  CLI_3214: oligopeptide/dipeptide ABC transporter, permease protein [K15581]
  CLI_3213: oligopeptide/dipeptide ABC transporter, permease protein [K15582]
  CLI_3212: oligopeptide/dipeptide ABC transporter, ATP-binding protein [K15583]
  CLI_3211: oligopeptide/dipeptide ABC transporter, ATP-binding protein [K10823]
  CLI_A0024: ABC transporter CbaT [K20344]
  CLI_A0004: hypothetical protein [K20344]
  CLI_A0023: putative bacteriocin ABC transporter, bacteriocin-binding protein [K20345]
  CLI_1312: putative oligopeptide ABC transporter, oligopeptide-binding protein [K02035]
  CLI_0896: methyl-accepting chemotaxis protein/bacterial extracellular solute-binding protein, family 5 [K02035]
  CLI_1453: peptide/opine/nickel uptake ABC transporter, PepT family, substrate-binding protein [K02035]
  CLI_1311: putative oligopeptide ABC transporter, permease protein [K02033]
  CLI_1454: peptide/opine/nickel uptake ABC transporter, PepT family, permease protein [K02033]
  CLI_1310: putative oligopeptide ABC transporter, permease protein [K02034]
  CLI_1455: peptide/opine/nickel uptake ABC transporter, PepT family, permease protein [K02034]
  CLI_1456: peptide/opine/nickel uptake ABC transporter, PepT family, ATP-binding protein [K02031]
  oxaA (CLI_3890): membrane protein OxaA [K03217]
  secE (CLI_3677): preprotein translocase, SecE subunit [K03073]
  secG (CLI_0296): preprotein translocase, SecG subunit [K03075]
  secY (CLI_3643): preprotein translocase, SecY subunit [K03076]
  yajC (CLI_3126): preprotein translocase, YajC subunit [K03210]
  secA (CLI_0236): preprotein translocase, SecA subunit [K03070; EC 7.4.2.8]
  ftsY (CLI_2507): signal recognition particle-docking protein FtsY [K03110]
  ffh (CLI_2505): signal recognition particle protein [K03106; EC 3.6.5.4]
  spo0A (CLI_1936): sporulation transcription factor Spo0A [K07699]
  CLI_2699: putative phospholipase C [K01114; EC 3.1.4.3]
  CLI_1990: sensor histidine kinase [K20487; EC 2.7.13.3]
  CLI_1667: putative antibiotic transporter sensor protein [K20487; EC 2.7.13.3]
  CLI_1666: putative antibiotic transporter response regulator [K20488]
  CLI_1991: DNA-binding response regulator [K20488]
  CLI_1663: antibiotic ABC transporter, ATP-binding protein [K20490]
  CLI_1664: antibiotic ABC transporter, permease protein [K20491]
  CLI_1665: antibiotic ABC transporter, permease protein [K20492]

Compounds on the reference map, across all species
Oxygen; Orthophosphate; Sulfate; Succinate semialdehyde; 4-Aminobutanoate; L-Noradrenaline; L-Adrenaline; L-Fucose; N-Butyryl-L-homoserine lactone; N-(3-Oxooctanoyl)homoserine lactone; N-Heptanoylhomoserine lactone; N-(3-Hydroxy-7-cis-tetradecenoyl)homoserine lactone; 2-Heptyl-3-hydroxy-quinolone; AI-2; 3',5'-Cyclic diGMP; CAI-1; N-Acyl-L-homoserine lactone; cis-11-Methyl-2-dodecenoic acid; 2-Heptyl-4(1H)-quinolone; N-(4-Coumaroyl)-L-homoserine lactone; (4S)-4-Hydroxy-5-phosphooxypentane-2,3-dione; N-(3-Hydroxybutanoyl)-L-homoserine lactone; N-Hexanoyl-L-homoserine lactone; N-(3-Oxohexanoyl)-L-homoserine lactone; N-Octanoyl-L-homoserine lactone; N-3-Hydroxyoctanoyl-L-homoserine lactone; N-3-Oxo-dodecanoyl-L-homoserine lactone; cis-2-Dodecenoic acid; AIP-1; CSP; CSP; Blp; SHP2; SHP3; cCF10; iCF10; cAD1; iAD1; ComX pheromone; PhrA pentapeptide; PhrC pentapeptide; PhrE pentapeptide; PhrF pentapeptide; PhrG pentapeptide; PhrH pentapeptide; PhrK pentapeptide; NprX peptide; PapR peptide; AIP-2; AIP-3; AIP-4; AgrD peptide; AgrD1 peptide; GBAP; R-THMF

Related pathways
  Flagellar assembly
